One subsystem of Cola (uditakankananonononono/mega27-02-virtual-cell), a genome-scale metabolic model of an organism or community that the file does not name: 10 reactions and 6 genes.
The model file names no subsystems; reactions are grouped by the subsystem or pathway that their identifiers have in BiGG, VMH, KEGG or MetaCyc, so a group may be only a fragment of its pathway.

reaction | equation | compartment | EC | gene rule | PMID
3-Methyl-2-oxopentanoate:lipoamide oxidoreductase(decarboxylating and acceptor-2-methylpropanoylating) | (S)-3-Methyl-2-oxopentanoate + H+ + Lipoamide => S-(2-Methylbutanoyl)-dihydrolipoamide + CO2 | cytosol | 1.2.4.4 | - | -
S-2-methylbutanoyl-CoA enzyme N6-dihydrolipoyllysine | S-(2-Methylbutanoyl)-dihydrolipoamide + Coenzyme A <=> 2-Methylbutanoyl-CoA + Dihydrolipoamide | cytosol | - | Echvi_2446 | -
2-methylpropanoyl-CoA enzyme N6-dihydrolipoyllysine | Dihydrolipoamide + Isobutyryl-CoA <=> S-(2-Methylpropanoyl)-dihydrolipoamide + Coenzyme A + H+ | cytosol | - | Echvi_2446 | -
BKDC | S-(2-Methylpropanoyl)-dihydrolipoamide + Coenzyme A + H+ <=> Dihydrolipoamide + Isobutyryl-CoA | cytosol | - | - | -
Glycerophosphodiester phosphodiesterase (Glycerophosphocholine) | Sn-Glycero-3-phosphocholine + H2O => Choline + Glycerol 3-phosphate + H+ | extracellular space | - | Echvi_3119 or Echvi_3623 or Echvi_4605 | -
Glycerophosphodiester phosphodiesterase (Glycerophosphoethanolamine) | Glycerophosphoglycerol + H2O => Glycerol 3-phosphate + Glycerol + H+ | extracellular space | - | Echvi_3119 or Echvi_3623 or Echvi_4605 | -
Glycerophosphodiester phosphodiesterase (Glycerophosphoserine) | Glycerophosphoserine + H2O => Glycerol 3-phosphate + H+ + L-Serine | extracellular space | - | Echvi_3119 or Echvi_3623 or Echvi_4605 | -
Glycerophosphodiester phosphodiesterase (Glycerophosphoglycerol) | Glycerophosphoglycerol [extracellular space] + H2O [cytosol] => Glycerol 3-phosphate [cytosol] + Glycerol [cytosol] + H+ [cytosol] | several | - | Echvi_3119 or Echvi_3623 or Echvi_4605 | -
Glycerol kinase (reversible) | ATP + Glycerol => ADP + Glycerol 3-phosphate + H+ | cytosol | - | Echvi_1770 | -
NAD diphosphatase, peroxisomal | H2O + Nicotinamide adenine dinucleotide <=> AMP + NMN + 2 H+ | cytosol | - | Echvi_3957 | -

Genes: Echvi_2446, Echvi_1770, Echvi_3119, Echvi_3623, Echvi_4605, Echvi_3957

Subsystem: Lipid Metabolism